# Cardiolipin Biosynthesis CL(a-13:0/14:0/i-14:0/i-24:0) (SMP0675495)

Organism: Rattus norvegicus
Category: Metabolite Pathway / Metabolic
Propagated by homology from SMP0230768

## Description
Cardiolipin (CL) is an important component of the inner mitochondrial membrane where it constitutes about 20% of the total lipid composition. It is essential for the optimal function of numerous enzymes that are involved in mitochondrial energy metabolism (Wikipedia). Cardiolipin biosynthesis occurs mainly in the mitochondria, but there also exists an alternative synthesis route for CDP-diacylglycerol that takes place in the endoplasmic reticulum. This second route may supplement this pathway. All membrane-localized enzymes are coloured dark green in the image. First, dihydroxyacetone phosphate (or glycerone phosphate) from glycolysis is used by the cytosolic enzyme glycerol-3-phosphate dehydrogenase [NAD(+)] to synthesize sn-glycerol 3-phosphate. Second, the mitochondrial outer membrane enzyme glycerol-3-phosphate acyltransferase esterifies an acyl-group to the sn-1 position of sn-glycerol 3-phosphate to form 1-acyl-sn-glycerol 3-phosphate (lysophosphatidic acid or LPA). Third, the enzyme 1-acyl-sn-glycerol-3-phosphate acyltransferase converts LPA into phosphatidic acid (PA or 1,2-diacyl-sn-glycerol 3-phosphate) by esterifying an acyl-group to the sn-2 position of the glycerol backbone. PA is then transferred to the inner mitochondrial membrane to continue cardiolipin synthesis. Fourth, magnesium-dependent phosphatidate cytidylyltransferase catalyzes the conversion of PA into CDP-diacylglycerol. Fifth, CDP-diacylglycerol--glycerol-3-phosphate 3-phosphatidyltransferase synthesizes phosphatidylglycerophosphate (PGP). Sixth, phosphatidylglycerophosphatase and protein-tyrosine phosphatase dephosphorylates PGP to form phosphatidylglycerol (PG). Last, cardiolipin synthase catalyzes the synthesis of cardiolipin by transferring a phosphatidyl group from a second CDP-diacylglycerol to PG. It requires a divalent metal cation cofactor.

## References
PMID 15057822, PMID 22673903, PMID 15489334, PMID 15632090